504.11 (emmamglass/PATHGENN): Reactions with no subsystem
Organism: Kingella kingae
78 reactions and 79 genes.
Gene identifiers with a prefix, such as rub:GBA63_11955, appear to be sequence matches in KEGG and can belong to other species.

- 2-Hydroxyethyl-ThPP + Pyruvate <=> TPP + (2S)-2-hydroxy-2-methyl-3-oxobutanoate in the cytosol. (S)-2-Acetolactate pyruvate-lyase (carboxylating) (EC 2.2.1.6), encoded by rub:GBA63_11955 or kki:KKKWG1_1217 or kki:KKKWG1_1216.
- 2-Oxobutyrate + 2-Hydroxyethyl-ThPP <=> 2-Aceto-2-hydroxybutanoate + TPP in the cytosol. (S)-2-Aceto-2-hydroxybutanoate pyruvate-lyase (carboxylating) (EC 2.2.1.6), encoded by rub:GBA63_11955 or kki:KKKWG1_1217 or kki:KKKWG1_1216.
- Pyruvate + 2-Hydroxyethyl-ThPP <=> TPP + ALCTT in the cytosol. 2-Acetolactate pyruvate-lyase (carboxylating) (EC 2.2.1.6), encoded by rub:GBA63_11955 or kki:KKKWG1_1217 or kki:KKKWG1_1216.
- UDP-N-acetylglucosamine + [Protein]-L-serine <=> UDP + [Protein]-3-O-(N-acetyl-D-glucosaminyl)-L-serine in the cytosol. UDP-N-acetyl-D-glucosamine:protein-O-beta-N-acetyl-D-glucosaminyl transferase (EC 2.4.1.255), encoded by oxy:HCG48_20515.
- 2 GTP <=> 2 PPi + cdiGMP + 2 H+ in the cytosol. Pled (EC 2.7.7.65), encoded by scl:sce2847 or paco:AACT_2886 or cpaf:C6V80_04745 or mgm:Mmc1_2943 or chit:FW415_19480 or mhey:H2LOC_006745.
- H2O + cdiGMP <=> 5'-Phosphoguanylyl(3'->5')guanosine + H+ in the cytosol. Phosphodiesterase (Misleading) (EC 3.1.4.52), encoded by scot:HBA18_16695.
- tRNA containing cnm5s2U + O2 + H2O <=> H2O2 + Glyoxalate + tRNA containing 5-aminomethyl-2-thiouridine in the cytosol. tRNA containing 5-carboxymethylaminomethyl-2-thiouridine:oxygenoxidoreductase (EC 1.5.3.-), encoded by crz:D1345_12725.
- tRNA containing 5-aminomethyl-2-thiouridine + S-Adenosyl-L-methionine <=> tRNA containing 5-methylaminomethyl-2-thiouridylate + S-Adenosyl-homocysteine + H+ in the cytosol. S-adenosyl-L-methionine:tRNA 5-methylaminomethyl-2-thiouridinemethyltransferase (EC 2.1.1.61), encoded by crz:D1345_12725.
- Cobalt-precorrin 6B + 2 S-Adenosyl-L-methionine <=> Cobalt-precorrin 8 + CO2 + 2 S-Adenosyl-homocysteine + H+ in the cytosol. precorrin-6Y C5,15-methyltransferase (decarboxylating) (EC 2.1.1.132), encoded by kin:AB182_08190.
- Dihydrolipoamide + NAD <=> Lipoamide + NADH + H+ in the cytosol. Dihydrolipoamide Dehydrogenase (EC 1.8.1.4), encoded by kki:KKKWG1_0003 or kki:KKKWG1_2242 or kki:KKKWG1_0528 or kki:KKKWG1_1408.
- Pyruvate + H+ + Lipoamide => CO2 + S-Acetyldihydrolipoamide in the cytosol. PYRUVATEDECARB-RXN (EC 1.2.4.1), encoded by kki:KKKWG1_1564.
- H+ + 3-Methyl-2-oxobutanoate + Lipoamide => S-(2-Methylpropionyl)-dihydrolipoamide + CO2 in the cytosol. 3-Methyl-2-Oxobutanoate:Lipoamide Oxidoreductase(Decarboxylating And Acceptor-2-Methylpropanoylating) (EC 1.2.4.4), encoded by phm:PSMK_10410.
- 2-Oxo-3-methylvalerate + H+ + Lipoamide <=> S-(2-Methylbutanoyl)-dihydrolipoamide + CO2 in the cytosol. 2-oxoisovalerate dehydrogenase, putative / 3-methyl-2-oxobutanoate dehydrogenase, putative / branched-chain alpha-keto acid dehydrogenase E1 alpha subunit, putative (EC 1.2.4.4), encoded by phm:PSMK_10410.
- CTP + tRNA with a 3' cytidine <=> tRNA with a 3' CC + PPi + H+ in the cytosol. CTP:tRNA cytidylyltransferase (EC 2.7.7.72), encoded by bbat:Bdt_1797 or kki:KKKWG1_1211.
- tRNA with a 3' CC + ATP <=> tRNA with a 3' CCA end + PPi + H+ in the cytosol. ATP:tRNA adenylyltransferase (EC 2.7.7.72), encoded by bbat:Bdt_1797 or kki:KKKWG1_1211.
- 2 Reducedferredoxin + 2 H+ <=> 2 Oxidizedferredoxin + H2 in the cytosol. (FeFe)-hydrogenase (EC 1.12.7.2, 1.12.99.-), encoded by thg:TCELL_1277 or emi:Emin_1130 or bana:BARAN1_0181.
- CO2 + H+ + Succinyl-CoA + Reducedferredoxin <=> CoA + 2-Oxoglutarate + Oxidizedferredoxin in the cytosol. 2-oxoglutarate synthase (EC 1.2.7.3), encoded by vdi:Vdis_2275.
- Neurosporene + H2 => zeta-Carotene in the cytosol. Zeta Carotene Hydrogen Donor Oxygen Oxidoreductase, encoded by plt:Plut_1415.
- 40 H2O + 40 ATP + N2 + 12 Reduced-ferredoxins <=> 40 ADP + 40 Phosphate + 2 NH3 + 26 H+ + 3 H2 + 12 Oxidized-ferredoxins in the cytosol. rxn41598_c (EC 1.18.6.2), no gene assigned.
- H2S2O3 + O-Acetyl-L-serine + trdrd <=> Acetate + Sulfite + trdox + H+ + L-Cysteine in the cytosol. O3-Acetyl-L-serine acetate-lyase (adding hydrogen sulfide) (EC 2.5.1.47, 2.5.1.49), encoded by pfla:Pflav_073950 or kki:KKKWG1_2211.
- 3 H2O + NADP + H2S <=> NADPH + 5 H+ + Sulfite in the cytosol. Hydrogen Sulfide Nadp Oxidoreductase, encoded by sse:Ssed_3767 or bcef:BcrFT9_03782.
- 0.05 L-Histidine + 0.5 L-Alanine + 0.25 L-Arginine + 0.5 L-Asparagine + 0.5 L-Aspartate + 0.05 L-Cysteine + 0.25 L-Glutamine + 0.5 L-Glutamate + 0.5 Glycine + 0.5 L-Isoleucine + 0.5 L-Leucine + 0.5 L-Lysine + 0.25 L-Methionine + 0.5 L-Phenylalanine + 0.25 L-Proline + 0.5 L-Serine + 0.5 L-Threonine + 0.05 L-Tryptophan + 0.25 L-Tyrosine + 0.5 L-Valine + H2O + 20 ATP => Protein biosynthesis + 20 ADP + 20 Phosphate in the cytosol. Protein biosynthesis, no gene assigned.
- 0.4 Protein biosynthesis + 0.15 RNA transcription + 0.05 DNA replication + 0.05 Lipid + 0.2 Cofactor Pool + 20 H2O + 20 ATP => Biomass + 20 ADP + 20 Phosphate in the cytosol. Biomass Reaction, no gene assigned.
- UDP-L-arabinofuranose <=> UDP-L-arabinose in the cytosol. Os03g0599800 protein (EC 5.4.99.30), encoded by kki:KKKWG1_1486.
- Gallate + O2 => 4-Carboxy-2-hydroxyhexa-2,4-dienedioate + 2 H+ in the cytosol. Gallate:oxygen 4,5-oxidoreductase (decyclizing) (EC 1.13.11.8), encoded by kki:KKKWG1_0313 or nbl:GJV52_09125.
- O2 + 4 H+ + 4 Cytochrome c2+ <=> 2 H2O + 4 Cytochrome c3+ in the cytosol. Cytochrome C Oxidase (EC 1.7.2.1, 1.9.3.1), encoded by hhf:E2K99_21545 or ncv:NCAV_1585 or hhy:Halhy_4875 or woc:BA177_15550.
- FAD + NADH + H+ <=> FADH2 + NAD in the cytosol. Fadh2:Nad+ Oxidoreductase (EC 1.5.1.37), encoded by kki:KKKWG1_0413.
- Riboflavin + NADH + 2 H+ <=> Reduced riboflavin + NAD in the cytosol. Reduced-Riboflavin:Nad+ Oxidoreductase (EC 1.5.1.30, 1.5.1.41), encoded by kki:KKKWG1_0413.
- dTDPglucose <=> dTDP-galactose in the cytosol. dTDPglucose 4-epimerase (EC 5.1.3.2), encoded by kki:KKKWG1_0827.
- Base Q + tRNA guanine <=> tRNA queuine + Guanine in the cytosol. tRNA-guanine:queuine tRNA-ribosyltransferase (EC 2.4.2.29), encoded by psf:PSE_3210 or kki:KKKWG1_1152.
- Vitamin K + NADH + H+ <=> Reduced Vitamin K + NAD in the cytosol. NADH:(quinone-acceptor) oxidoreductase (EC 1.6.5.2), encoded by esj:SJ05684_b55300 or dat:HRM2_16600.
- (2Z,6Z,10Z,14Z,18Z,22Z,26Z,30Z,34E,38E)-3,7,11,15,19,23,27,31,35,39,43-undecamethyltetratetraconta-2,6,10,14,18,22,26,30,34,38,42-undecaen-1-yl phosphate + UDP-glucose <=> alpha-D-Glucopyranosyl-diphospho-ditrans,octacis-undecaprenol + UMP in the cytosol. UDP-glucose:ditrans,octacis-undecaprenyl-phosphate glucose phosphotransferase (EC 2.7.8.31), encoded by pbor:BSF38_00473.
- Acyl-[acyl-carrier protein] + NADP <=> trans-2,3-Dehydroacyl-[acyl-carrier protein] + NADPH + H+ in the cytosol. 1.3.1.10-RXN (EC 1.3.1.104, 1.3.1.39), encoded by kki:KKKWG1_1983.
- N-Acetylmuramoyl-Ala + H2O <=> N-Acetyl-D-muramoate + L-Alanine in the cytosol. N-Acetylmuramoyl-Ala amidohydrolase (EC 3.5.1.28), encoded by eaa:I862_03075 or sxy:BE24_13110 or roc:HF520_02550 or kki:KKKWG1_1212 or vas:GT360_13010 or vac:E4Z98_09110.
- tRNA uridine + C15812 + ATP <=> tRNA containing s2U + C15811 + PPi + AMP in the cytosol. [enzyme]-S-sulfanylcysteine:tRNA-uridine sulfurtransferase(ATP-hydrolysing) (EC 2.8.1.4), encoded by kki:KKKWG1_1304 or rxy:Rxyl_1354.
- Monocarboxylic acid amide + H2O <=> NH3 + Carboxylic acid in the cytosol. Monocarboxylic acid amide amidohydrolase (EC 3.5.1.4), encoded by lagg:B0E33_10030 or vei:Veis_0353.
- Adenylylselenate + ATP <=> 3'-Phosphoadenylylselenate + ADP + H+ in the cytosol. ATP:adenylylsulfate 3'-phosphotransferase (EC 2.7.1.25), encoded by sno:Snov_3279 or taz:TREAZ_1731 or brk:CWS35_01960 or rey:O5Y_00635 or rpt:Rpal_0824 or pmob:HG718_01310.
- Citrate <=> Isocitrate in the cytosol. Aconitate Hydratase, Glyoxysome (EC 4.2.1.3), encoded by kki:KKKWG1_1947.
- 2 S + S-Adenosyl-L-methionine + Protein N6-(octanoyl)lysine <=> 5'-Deoxyadenosine + Protein N6-(lipoyl)lysine + L-Methionine + H+ in the cytosol. Protein N6 Octanoyl Lysine Sulfur Sulfurtransferase, encoded by kki:KKKWG1_1581.
- H2O + ATP + Selenomethionine <=> Se-Adenosylselenomethionine + Phosphate + PPi + H+ in the cytosol. Atp:L-Selenomethione S-Adenosyltransferase (EC 2.5.1.6), encoded by kki:KKKWG1_1016.
- H2O + Adenosine 3-5-bisphosphate => Phosphate + AMP in the cytosol. 3'(2'),5'-BISPHOSPHATE-NUCLEOTIDASE-RXN (EC 3.1.3.7), encoded by kst:KSMBR1_2007 or dal:Dalk_2742 or kki:KKKWG1_1333.
- ATP + N-Acetyl-beta-D-glucosamine <=> 2-acetamido-2-deoxy-1-O-phosphonato-alpha-D-glucopyranose + ADP + H+ in the cytosol. ATP:N-acetyl-D-glucosamine 1-phosphotransferase (EC 2.7.1.162), encoded by kki:KKKWG1_0041 or mro:MROS_1678 or rlb:RLEG3_32420.
- Cyanoglycoside + H2O <=> Cyanohydrin + D-Glucose in the cytosol. Cyanoglycoside glucohydrolase (EC 3.2.1.21), encoded by lxy:O159_27230.
- Plastoquinol-9 + 2 Oxidized plastocyanin <=> Plastoquinone A + 2 Reduced plastocyanin + 2 H+ in the cytosol. Plastoquinol:oxidized-plastocyanin oxidoreductase (EC 1.10.9.1), encoded by deu:DBW_2723.
- Plastoquinol-1 + 2 Oxidized plastocyanin <=> Plastoquinone-1 + 2 H+ + 2 Reduced plastocyanin in the cytosol. Plastoquinol:oxidized-plastocyanin oxidoreductase (EC 1.10.9.1), encoded by deu:DBW_2723.
- 5beta-Cholestane-3alpha,7alpha,26-triol + NAD <=> 3alpha,7alpha-Dihydroxy-5beta-cholestan-26-al + NADH + H+ in the cytosol. rxn03282 (EC 1.1.1.1), encoded by std:SPPN_10495.
- Purine + Ribose 1-phosphate => Nebularine + Phosphate in the cytosol. Purine-Nucleoside:Phosphate Ribosyltransferase (EC 2.4.2.1), encoded by kki:KKKWG1_1160.
- NAD + 4-(Phosphonooxy)-threonine => NADH + CO2 + 3-Amino-2-oxopropyl phosphate in the cytosol. 4-(phosphonooxy)threonine:NAD oxidoreductase (EC 1.1.1.262), encoded by kki:KKKWG1_2169.
- NADP + 6-O-phosphonato-alpha-D-glucopyranose <=> NADPH + H+ + 6-phospho-D-glucono-1-5-lactone in the cytosol. Glucose 6-Phosphate Dehydrogenase (G6P-A) (EC 1.1.1.49), encoded by kki:KKKWG1_0872.
- 3 Fumarate + ProtoporphyrinogenIX <=> 3 Succinate + Protoporphyrin in the cytosol. protoporphyrinogen oxidase (anaerobic) (EC 1.3.3.4), no gene assigned.
- dATP + 0.5 dCTP + TTP + 0.5 dGTP + 4 ATP + H2O => DNA replication + 4 ADP + 4 Phosphate + PPi in the cytosol. DNA replication, no gene assigned.
- 0.5 CTP + 0.5 UTP + 2 ATP + 0.5 GTP + H2O => RNA transcription + 2 ADP + 2 Phosphate + PPi in the cytosol. RNA transcription, no gene assigned.
- CDP-1,2-dihexadecanoylglycerol + H2O <=> 1,2-dihexadecanoyl-sn-glycerol 3-phosphate + CMP + H+ in the cytosol. CDP-Diacylglycerol pyrophostatase (n-C16:0) (EC 3.6.1.26), no gene assigned.
- H2O + 1,2-dihexadecanoyl-sn-glycerol 3-phosphate <=> 2-hexadecanoyl-sn-glycerol 3-phosphate + H+ + Palmitate in the cytosol. Phospholipase A1 (phosphatidate, n-C16:0) (periplasm) (EC 3.1.1.32), no gene assigned.
- H2O + 2-hexadecanoyl-sn-glycerol 3-phosphate <=> 2 H+ + Glycerol-3-phosphate + Palmitate in the cytosol. Lysophospholipase L2 (2-acylglycerophosphotidate, n-C16:0) (EC 3.1.1.5), no gene assigned.
- CDP-1,2-dihexadecanoylglycerol + Glycerol-3-phosphate <=> Phosphatidylglycerophosphate dihexadecanoyl + CMP in the cytosol. Phosphatidylglycerol synthase (n-C16:0) (EC 2.7.8.5), no gene assigned.
- 0.005 Phosphatidylglycerophosphate ditetradecanoyl + 0.005 Phosphatidylglycerol dioctadecanoyl + 0.005 Diglucosyl-1,2 dipalmitoylglycerol + 0.005 Diglucosyl-1,2 dimyristoylglycerol + 0.005 Monoglucosyl-1,2 dipalmitoylglycerol + 0.005 Monoglucosyl-1,2 dimyristoylglycerol + 0.005 Phosphatidylglycerophosphate dihexadecanoyl => Lipid in the cytosol. Lipid composition, no gene assigned.
- H2O + 2-tetradecanoyl-sn-glycerol 3-phosphate <=> 2 H+ + Glycerol-3-phosphate + Myristic acid in the cytosol. Lysophospholipase L2 (2-acylglycerophosphotidate, n-C14:0) (EC 3.1.1.5), no gene assigned.
- CDP-1,2-ditetradecanoylglycerol + Glycerol-3-phosphate <=> CMP + Phosphatidylglycerophosphate ditetradecanoyl in the cytosol. Phosphatidylglycerol synthase (n-C14:0) (EC 2.7.8.5), no gene assigned.
- 2-octadecanoyl-sn-glycerol 3-phosphate + H2O <=> 2 H+ + Glycerol-3-phosphate + ocdca in the cytosol. Lysophospholipase L2 (2-acylglycerophosphotidate, n-C18:0) (EC 3.1.1.5), no gene assigned.
- H2O + 1,2-dioctadecanoyl-sn-glycerol 3-phosphate <=> H+ + ocdca + 2-octadecanoyl-sn-glycerol 3-phosphate in the cytosol. Phospholipase A1 (phosphatidate, n-C18:0) (periplasm) (EC 3.1.1.32), no gene assigned.
- 1,2-ditetradecanoyl-sn-glycerol 3-phosphate + H2O <=> Myristic acid + 2-tetradecanoyl-sn-glycerol 3-phosphate + H+ in the cytosol. Phospholipase A1 (phosphatidate, n-C14:0) (periplasm) (EC 3.1.1.32), no gene assigned.
- 1,2-Diacyl-sn-glycerol dihexadecanoyl + ATP <=> ADP + 1,2-dihexadecanoyl-sn-glycerol 3-phosphate in the cytosol. diacylglycerol kinase (n-C16:0) (EC 2.7.1.107), no gene assigned.
- 8 NADH + PPi + AMP + 9 Acetyl-CoA + 9 H+ + 8 FADH2 => ocdca + 8 H2O + ATP + 8 NAD + 9 CoA + 8 FAD in the cytosol. Fatty acid oxidation (octadecanoate), no gene assigned.
- 6 NADH + PPi + AMP + 7 Acetyl-CoA + 7 H+ + 6 FADH2 => 6 H2O + ATP + 6 NAD + 7 CoA + 6 FAD + Myristic acid in the cytosol. Fatty acid oxidation (tetradecanoate), no gene assigned.
- CDP-1,2-ditetradecanoylglycerol + H2O <=> CMP + H+ + 1,2-ditetradecanoyl-sn-glycerol 3-phosphate in the cytosol. CDP-Diacylglycerol pyrophostatase (n-C14:0) (EC 3.6.1.26), no gene assigned.
- 1,2-Diacyl-sn-glycerol ditetradecanoyl + ATP <=> ADP + 1,2-ditetradecanoyl-sn-glycerol 3-phosphate in the cytosol. diacylglycerol kinase (n-C14:0) (EC 2.7.1.107), no gene assigned.
- 0.005 Ca2+ + 0.005 K+ + 0.005 BIOT + 0.005 PAN + 0.005 Pyridoxol + 0.005 Folate + 0.005 Nicotinamide + 0.005 ABEE + 0.005 Riboflavin + 0.005 Thiamin + 0.005 Co2+ + 0.005 Mn2+ + 0.005 Mg + 0.005 Na+ + 0.005 Fe2+ + 0.005 Cl- + 0.005 Acetyl-CoA + 0.0005 CoA + 0.0005 FAD + 0.005 NAD + 0.005 NADH + 0.005 NADP + 0.005 NADPH + 0.005 ATP + 0.005 ADP + 0.5 Phosphate + 0.005 PPi + 0.005 GTP + 0.005 GDP => Cofactor Pool in the cytosol. Cofactor Pool, no gene assigned.
- UDP-glucose + 1,2-Diacyl-sn-glycerol ditetradecanoyl <=> UDP + Monoglucosyl-1,2 dimyristoylglycerol in the cytosol. myristoyl-UDP-glucosyltransferase (monoglucosyl), no gene assigned.
- UDP-glucose + Monoglucosyl-1,2 dimyristoylglycerol <=> UDP + Diglucosyl-1,2 dimyristoylglycerol in the cytosol. myristoyl-UDP-glucosyltransferase (diglucosyl), no gene assigned.
- 7 NADH + PPi + AMP + 8 Acetyl-CoA + 8 H+ + 7 FADH2 => 7 H2O + ATP + 7 NAD + 8 CoA + 7 FAD + Palmitate in the cytosol. Fatty acid oxidation (n-C16:0), no gene assigned.
- UDP-glucose + 1,2-Diacyl-sn-glycerol dihexadecanoyl <=> UDP + Monoglucosyl-1,2 dipalmitoylglycerol in the cytosol. palmitoyl-UDP-glucosyltransferase (monoglucosyl), no gene assigned.
- UDP-glucose + Monoglucosyl-1,2 dipalmitoylglycerol <=> UDP + Diglucosyl-1,2 dipalmitoylglycerol in the cytosol. palmitoyl-UDP-glucosyltransferase (diglucosyl), no gene assigned.
- H2O [extracellular] + ATP [cytosol] + 2 K+ [extracellular] + 3 Na+ [extracellular] <=> ADP [cytosol] + Phosphate [cytosol] + H+ [cytosol] + 2 K+ [cytosol] + 3 Na+ [cytosol]. Sodium Pump (EC 3.6.3.9, 7.2.2.l), no gene assigned.
- ATP + H2CO3 + Holo-[carboxylase] <=> Carboxybiotin-carboxyl-carrier protein + ADP + Phosphate + H+ in the cytosol. biotin carboxylase (EC 6.3.4.14), encoded by kki:KKKWG1_1944.
- Acetyl-CoA + Carboxybiotin-carboxyl-carrier protein <=> Malonyl-CoA + Holo-[carboxylase] in the cytosol. Acetyl-Coa Carboxylase (Biotin-Dependent) (EC 6.4.1.2), encoded by kki:KKKWG1_0706 or kki:KKKWG1_2083.
- 2 Phosphatidylglycerol dioctadecanoyl <=> cardiolipin tetraoctadecanoyl + Glycerol in the cytosol. cardiolipin synthase (periplasmic, n-C18:0), no gene assigned.
- cardiolipin tetraoctadecanoyl + H2O <=> 1,2-dioctadecanoyl-sn-glycerol 3-phosphate + Phosphatidylglycerol dioctadecanoyl in the cytosol. cardiolipin hydrolase (periplasm, n-C18:0), no gene assigned.

Genes: rub:GBA63_11955, kki:KKKWG1_1217, kki:KKKWG1_1216, oxy:HCG48_20515, scl:sce2847, paco:AACT_2886, cpaf:C6V80_04745, mgm:Mmc1_2943, chit:FW415_19480, mhey:H2LOC_006745, crz:D1345_12725, kki:KKKWG1_0003, kki:KKKWG1_2242, kki:KKKWG1_0528, kki:KKKWG1_1408, bbat:Bdt_1797, kki:KKKWG1_1211, thg:TCELL_1277, emi:Emin_1130, bana:BARAN1_0181, kin:AB182_08190, pfla:Pflav_073950, kki:KKKWG1_2211, kki:KKKWG1_1486, kki:KKKWG1_0313, nbl:GJV52_09125, hhf:E2K99_21545, ncv:NCAV_1585, hhy:Halhy_4875, woc:BA177_15550, kki:KKKWG1_0413, kki:KKKWG1_0827, psf:PSE_3210, kki:KKKWG1_1152, esj:SJ05684_b55300, dat:HRM2_16600, pbor:BSF38_00473, kki:KKKWG1_1983, eaa:I862_03075, sxy:BE24_13110, roc:HF520_02550, kki:KKKWG1_1212, vas:GT360_13010, vac:E4Z98_09110, kki:KKKWG1_1944, kki:KKKWG1_1564, kki:KKKWG1_1304, rxy:Rxyl_1354, lagg:B0E33_10030, vei:Veis_0353, kki:KKKWG1_0706, kki:KKKWG1_2083, sno:Snov_3279, taz:TREAZ_1731, brk:CWS35_01960, rey:O5Y_00635, rpt:Rpal_0824, pmob:HG718_01310, kki:KKKWG1_1947, sse:Ssed_3767, bcef:BcrFT9_03782, kki:KKKWG1_1581, kki:KKKWG1_1016, kst:KSMBR1_2007, dal:Dalk_2742, kki:KKKWG1_1333, kki:KKKWG1_0041, mro:MROS_1678, rlb:RLEG3_32420, vdi:Vdis_2275, lxy:O159_27230, deu:DBW_2723, std:SPPN_10495, kki:KKKWG1_1160, phm:PSMK_10410, plt:Plut_1415, kki:KKKWG1_2169, kki:KKKWG1_0872, scot:HBA18_16695